Pathway: Metabolic pathways - Trichoderma reesei RUT C-30 (part 2 of 10)
KEGG pathway trr01100
Organism: Trichoderma reesei RUT C-30 (Eukaryotes > Fungi > Ascomycetes > Sordariomycetes)
Projected from a reference pathway through KEGG orthologs, so not all of it need apply to this organism.

[Histidine biosynthesis, PRPP => histidine (module M00026, complete in this genome)]
7) 3-(Imidazol-4-yl)-2-oxopropyl phosphate <=> L-Histidinol phosphate. L-Histidinol phosphate + 2-Oxoglutarate <=> 3-(Imidazol-4-yl)-2-oxopropyl phosphate + L-Glutamate (R03243, EC 2.6.1.9). Catalysed by histidinol-phosphate aminotransferase: M419DRAFT_95336.
8) L-Histidinol phosphate <=> L-Histidinol. L-Histidinol phosphate + H2O <=> L-Histidinol + Orthophosphate (R03013, EC 3.1.3.15). Catalysed by histidinol-phosphatase (PHP family): M419DRAFT_83911.
9) L-Histidinol <=> L-Histidinal. L-Histidinol + NAD+ <=> L-Histidinal + NADH + H+ (R03012, EC 1.1.1.23). Catalysed by phosphoribosyl-ATP pyrophosphohydrolase / phosphoribosyl-AMP cyclohydrolase / histidinol dehydrogenase: M419DRAFT_82815.
10) L-Histidinal <=> L-Histidine. L-Histidinal + H2O + NAD+ <=> L-Histidine + NADH + H+ (R01163, EC 1.1.1.23). Catalysed by phosphoribosyl-ATP pyrophosphohydrolase / phosphoribosyl-AMP cyclohydrolase / histidinol dehydrogenase: M419DRAFT_82815.

[De novo purine biosynthesis, PRPP + glutamine => IMP (module M00048, complete in this genome)]
1) 5-Phospho-alpha-D-ribose 1-diphosphate + L-Glutamine <=> 5-Phosphoribosylamine. 5-Phosphoribosylamine + Diphosphate + L-Glutamate <=> L-Glutamine + 5-Phospho-alpha-D-ribose 1-diphosphate + H2O (R01072, EC 2.4.2.14). Catalysed by amidophosphoribosyltransferase: M419DRAFT_136414.
2) 5-Phosphoribosylamine <=> 5'-Phosphoribosylglycinamide. ATP + 5-Phosphoribosylamine + Glycine <=> ADP + Orthophosphate + 5'-Phosphoribosylglycinamide (R04144, EC 6.3.4.13). Catalysed by phosphoribosylamine--glycine ligase / phosphoribosylformylglycinamidine cyclo-ligase: M419DRAFT_26214.
3) 5'-Phosphoribosylglycinamide <=> 5'-Phosphoribosyl-N-formylglycinamide. 10-Formyltetrahydrofolate + 5'-Phosphoribosylglycinamide <=> Tetrahydrofolate + 5'-Phosphoribosyl-N-formylglycinamide (R04325, EC 2.1.2.2). Catalysed by phosphoribosylglycinamide formyltransferase: M419DRAFT_96756.
4) 5'-Phosphoribosyl-N-formylglycinamide <=> 2-(Formamido)-N1-(5'-phosphoribosyl)acetamidine. ATP + 5'-Phosphoribosyl-N-formylglycinamide + L-Glutamine + H2O <=> ADP + Orthophosphate + 2-(Formamido)-N1-(5'-phosphoribosyl)acetamidine + L-Glutamate (R04463, EC 6.3.5.3). Catalysed by phosphoribosylformylglycinamidine synthase: M419DRAFT_85265.
5) 2-(Formamido)-N1-(5'-phosphoribosyl)acetamidine <=> Aminoimidazole ribotide. ATP + 2-(Formamido)-N1-(5'-phosphoribosyl)acetamidine <=> ADP + Orthophosphate + Aminoimidazole ribotide (R04208, EC 6.3.3.1). Catalysed by phosphoribosylamine--glycine ligase / phosphoribosylformylglycinamidine cyclo-ligase: M419DRAFT_26214.
6) Aminoimidazole ribotide <=> 5-Carboxyamino-1-(5-phospho-D-ribosyl)imidazole. Reaction R07404. No gene is listed for this step.
7) 5-Carboxyamino-1-(5-phospho-D-ribosyl)imidazole <=> 1-(5-Phospho-D-ribosyl)-5-amino-4-imidazolecarboxylate. Reaction R07405. No gene is listed for this step.
  Alternative to steps 6-7: Aminoimidazole ribotide <=> 1-(5-Phospho-D-ribosyl)-5-amino-4-imidazolecarboxylate. 1-(5-Phospho-D-ribosyl)-5-amino-4-imidazolecarboxylate <=> Aminoimidazole ribotide + CO2 (R04209, EC 4.1.1.21). Catalysed by phosphoribosylaminoimidazole carboxylase: M419DRAFT_34104.
8) 1-(5-Phospho-D-ribosyl)-5-amino-4-imidazolecarboxylate <=> 1-(5'-Phosphoribosyl)-5-amino-4-(N-succinocarboxamide)-imidazole. ATP + 1-(5-Phospho-D-ribosyl)-5-amino-4-imidazolecarboxylate + L-Aspartate <=> ADP + Orthophosphate + 1-(5'-Phosphoribosyl)-5-amino-4-(N-succinocarboxamide)-imidazole (R04591, EC 6.3.2.6). Catalysed by phosphoribosylaminoimidazole-succinocarboxamide synthase: M419DRAFT_93815.
9) 1-(5'-Phosphoribosyl)-5-amino-4-(N-succinocarboxamide)-imidazole <=> 1-(5'-Phosphoribosyl)-5-amino-4-imidazolecarboxamide. 1-(5'-Phosphoribosyl)-5-amino-4-(N-succinocarboxamide)-imidazole <=> Fumarate + 1-(5'-Phosphoribosyl)-5-amino-4-imidazolecarboxamide (R04559, EC 4.3.2.2). Catalysed by adenylosuccinate lyase: M419DRAFT_101912.
10) 1-(5'-Phosphoribosyl)-5-amino-4-imidazolecarboxamide <=> 1-(5'-Phosphoribosyl)-5-formamido-4-imidazolecarboxamide. 10-Formyltetrahydrofolate + 1-(5'-Phosphoribosyl)-5-amino-4-imidazolecarboxamide <=> Tetrahydrofolate + 1-(5'-Phosphoribosyl)-5-formamido-4-imidazolecarboxamide (R04560, EC 2.1.2.3). Catalysed by phosphoribosylaminoimidazolecarboxamide formyltransferase / IMP cyclohydrolase: M419DRAFT_72588.
11) 1-(5'-Phosphoribosyl)-5-formamido-4-imidazolecarboxamide <=> IMP. IMP + H2O <=> 1-(5'-Phosphoribosyl)-5-formamido-4-imidazolecarboxamide (R01127, EC 3.5.4.10). Catalysed by phosphoribosylaminoimidazolecarboxamide formyltransferase / IMP cyclohydrolase: M419DRAFT_72588.

[Glycolysis (Embden-Meyerhof pathway), glucose => pyruvate (module M00001, complete in this genome)]
1) alpha-D-Glucose <=> alpha-D-Glucose 6-phosphate. ATP + alpha-D-Glucose <=> ADP + alpha-D-Glucose 6-phosphate (R01786, EC 2.7.1.1). Catalysed by hexokinase: M419DRAFT_141958, M419DRAFT_142102, M419DRAFT_93899.
2) alpha-D-Glucose 6-phosphate <=> D-Fructose 6-phosphate. Reaction R13199 (M419DRAFT_90709), as in step 9 of module M00004.
3) D-Fructose 6-phosphate <=> D-Fructose 1,6-bisphosphate. ATP + D-Fructose 6-phosphate <=> ADP + D-Fructose 1,6-bisphosphate (R00756, EC 2.7.1.11). Catalysed by 6-phosphofructokinase 1: M419DRAFT_84691.
4) D-Fructose 1,6-bisphosphate <=> Glycerone phosphate + D-Glyceraldehyde 3-phosphate (R01068, EC 4.1.2.13). Catalysed by fructose-bisphosphate aldolase, class II: M419DRAFT_100873, M419DRAFT_38860.
5) Glycerone phosphate <=> D-Glyceraldehyde 3-phosphate. D-Glyceraldehyde 3-phosphate <=> Glycerone phosphate (R01015, EC 5.3.1.1). Catalysed by triosephosphate isomerase (TIM): M419DRAFT_89810, M419DRAFT_99673.
6) D-Glyceraldehyde 3-phosphate <=> 3-Phospho-D-glyceroyl phosphate. D-Glyceraldehyde 3-phosphate + Orthophosphate + NAD+ <=> 3-Phospho-D-glyceroyl phosphate + NADH + H+ (R01061, EC 1.2.1.12). Catalysed by glyceraldehyde 3-phosphate dehydrogenase (phosphorylating): M419DRAFT_121593.
7) 3-Phospho-D-glyceroyl phosphate <=> 3-Phospho-D-glycerate. ATP + 3-Phospho-D-glycerate <=> ADP + 3-Phospho-D-glyceroyl phosphate (R01512, EC 2.7.2.3). Catalysed by phosphoglycerate kinase: M419DRAFT_113180.
8) 3-Phospho-D-glycerate <=> 2-Phospho-D-glycerate. 2-Phospho-D-glycerate <=> 3-Phospho-D-glycerate (R01518, EC 5.4.2.11, 5.4.2.12). Catalysed by 2,3-bisphosphoglycerate-independent phosphoglycerate mutase: M419DRAFT_98284; 2,3-bisphosphoglycerate-dependent phosphoglycerate mutase: M419DRAFT_116500.
9) 2-Phospho-D-glycerate <=> Phosphoenolpyruvate. 2-Phospho-D-glycerate <=> Phosphoenolpyruvate + H2O (R00658, EC 4.2.1.11). Catalysed by enolase 1/2/3: M419DRAFT_123337.
10) Phosphoenolpyruvate <=> Pyruvate. ATP + Pyruvate <=> ADP + Phosphoenolpyruvate (R00200, EC 2.7.1.40). Catalysed by pyruvate kinase: M419DRAFT_94961.

[Leucine degradation, leucine => acetoacetate + acetyl-CoA (module M00036, complete in this genome)]
1) L-Leucine <=> 4-Methyl-2-oxopentanoate. L-Leucine + 2-Oxoglutarate <=> 4-Methyl-2-oxopentanoate + L-Glutamate (R01090, EC 2.6.1.42). Catalysed by branched-chain amino acid aminotransferase: M419DRAFT_108042, M419DRAFT_115285, M419DRAFT_96506.
2) 4-Methyl-2-oxopentanoate + Enzyme N6-(lipoyl)lysine => [Dihydrolipoyllysine-residue (2-methylpropanoyl)transferase] S-(3-methylbutanoyl)dihydrolipoyllysine. 4-Methyl-2-oxopentanoate + Thiamin diphosphate <=> 3-Methyl-1-hydroxybutyl-ThPP + CO2 (R07601, EC 1.2.4.4). Catalysed by 2-oxoisovalerate dehydrogenase E1 component subunit alpha: M419DRAFT_127428; 2-oxoisovalerate dehydrogenase E1 component subunit beta: M419DRAFT_137904. Then: 3-Methyl-1-hydroxybutyl-ThPP + Enzyme N6-(lipoyl)lysine <=> [Dihydrolipoyllysine-residue (2-methylpropanoyl)transferase] S-(3-methylbutanoyl)dihydrolipoyllysine + Thiamin diphosphate (R07602, EC 1.2.4.4). Catalysed by 2-oxoisovalerate dehydrogenase E1 component subunit alpha: M419DRAFT_127428; 2-oxoisovalerate dehydrogenase E1 component subunit beta: M419DRAFT_137904.
3) [Dihydrolipoyllysine-residue (2-methylpropanoyl)transferase] S-(3-methylbutanoyl)dihydrolipoyllysine <=> 3-Methylbutanoyl-CoA + Enzyme N6-(dihydrolipoyl)lysine. 3-Methylbutanoyl-CoA + Enzyme N6-(dihydrolipoyl)lysine <=> CoA + [Dihydrolipoyllysine-residue (2-methylpropanoyl)transferase] S-(3-methylbutanoyl)dihydrolipoyllysine (R04097, EC 2.3.1.168). Catalysed by 2-oxoisovalerate dehydrogenase E2 component (dihydrolipoyl transacylase): M419DRAFT_107864.
4) Enzyme N6-(dihydrolipoyl)lysine <=> Enzyme N6-(lipoyl)lysine. Reaction R07618 (M419DRAFT_78299), as in step 6 of module M00009.
5) From the product of step 3: 3-Methylbutanoyl-CoA <=> 3-Methylcrotonyl-CoA. 3-Methylbutanoyl-CoA + FAD <=> 3-Methylcrotonyl-CoA + FADH2 (R04095, EC 1.3.8.4, 1.3.8.7). Catalysed by acyl-CoA dehydrogenase: M419DRAFT_78333, M419DRAFT_7847; isovaleryl-CoA dehydrogenase: M419DRAFT_82175.
6) 3-Methylcrotonyl-CoA <=> 3-Methylglutaconyl-CoA. ATP + 3-Methylcrotonyl-CoA + HCO3- <=> ADP + Orthophosphate + 3-Methylglutaconyl-CoA (R04138, EC 6.4.1.4). Catalysed by 3-methylcrotonyl-CoA carboxylase alpha subunit: M419DRAFT_101402; 3-methylcrotonyl-CoA carboxylase beta subunit: M419DRAFT_82604.
7) 3-Methylglutaconyl-CoA <=> (S)-3-Hydroxy-3-methylglutaryl-CoA. (S)-3-Hydroxy-3-methylglutaryl-CoA <=> 3-Methylglutaconyl-CoA + H2O (R02085, EC 4.2.1.18). Catalysed by methylglutaconyl-CoA hydratase: M419DRAFT_78113.
8) (S)-3-Hydroxy-3-methylglutaryl-CoA <=> Acetoacetate. (S)-3-Hydroxy-3-methylglutaryl-CoA <=> Acetyl-CoA + Acetoacetate (R01360, EC 4.1.3.4). Catalysed by hydroxymethylglutaryl-CoA lyase: M419DRAFT_95873.

[Methionine biosynthesis, aspartate => homoserine => methionine (module M00017, complete in this genome)]
1) L-Aspartate <=> 4-Phospho-L-aspartate. ATP + L-Aspartate <=> ADP + 4-Phospho-L-aspartate (R00480, EC 2.7.2.4). Catalysed by aspartate kinase: M419DRAFT_115584.
2) 4-Phospho-L-aspartate <=> L-Aspartate 4-semialdehyde. L-Aspartate 4-semialdehyde + Orthophosphate + NADP+ <=> 4-Phospho-L-aspartate + NADPH + H+ (R02291, EC 1.2.1.11). Catalysed by aspartate-semialdehyde dehydrogenase: M419DRAFT_100531.
3) L-Aspartate 4-semialdehyde <=> L-Homoserine. L-Homoserine + NAD+ <=> L-Aspartate 4-semialdehyde + NADH + H+ (R01773, EC 1.1.1.3). Catalysed by homoserine dehydrogenase: M419DRAFT_141993. Alternatively: L-Homoserine + NADP+ <=> L-Aspartate 4-semialdehyde + NADPH + H+ (R01775, EC 1.1.1.3). Catalysed by homoserine dehydrogenase: M419DRAFT_141993.
4) L-Homoserine <=> O-Succinyl-L-homoserine. Succinyl-CoA + L-Homoserine <=> CoA + O-Succinyl-L-homoserine (R01777, EC 2.3.1.46). Catalysed by homoserine O-acetyltransferase/O-succinyltransferase: M419DRAFT_26369.
5) O-Succinyl-L-homoserine <=> L-Cystathionine. O-Succinyl-L-homoserine + L-Cysteine <=> L-Cystathionine + Succinate (R03260, EC 2.5.1.48). Catalysed by cystathionine gamma-synthase: M419DRAFT_35200, M419DRAFT_87945.
6) From the product of step 3: L-Homoserine <=> O-Phospho-L-homoserine. ATP + L-Homoserine <=> ADP + O-Phospho-L-homoserine (R01771, EC 2.7.1.39). Catalysed by homoserine kinase: M419DRAFT_105289.
7) O-Phospho-L-homoserine <=> L-Cystathionine. Reaction R13363. No gene is listed for this step.
8) L-Cystathionine <=> L-Homocysteine. L-Cystathionine + H2O <=> L-Homocysteine + Ammonia + Pyruvate (R01286, EC 4.4.1.13). Catalysed by cysteine-S-conjugate beta-lyase: M419DRAFT_105152.
9) L-Homocysteine <=> L-Methionine. 5-Methyltetrahydropteroyltri-L-glutamate + L-Homocysteine <=> Tetrahydropteroyltri-L-glutamate + L-Methionine (R04405, EC 2.1.1.14). Catalysed by 5-methyltetrahydropteroyltriglutamate--homocysteine methyltransferase: M419DRAFT_137482.

[Deoxyribonucleotide biosynthesis, ADP/GDP/CDP/UDP => dATP/dGTP/dCTP/dUTP (module M00053, complete in this genome)]
1) ADP <=> dADP. dADP + Thioredoxin disulfide + H2O <=> Thioredoxin + ADP (R02017, EC 1.17.4.1). Catalysed by ribonucleoside-diphosphate reductase subunit M1: M419DRAFT_139792; ribonucleoside-diphosphate reductase subunit M2: M419DRAFT_103307.
2) dADP <=> dATP. ATP + dADP <=> ADP + dATP (R01137, EC 2.7.4.6). Catalysed by nucleoside-diphosphate kinase: M419DRAFT_122917.
3) New starting compound: GDP <=> dGDP. dGDP + Thioredoxin disulfide + H2O <=> GDP + Thioredoxin (R02019, EC 1.17.4.1). Catalysed by ribonucleoside-diphosphate reductase subunit M1: M419DRAFT_139792; ribonucleoside-diphosphate reductase subunit M2: M419DRAFT_103307.
4) dGDP <=> dGTP. ATP + dGDP <=> ADP + dGTP (R01857, EC 2.7.4.6). Catalysed by nucleoside-diphosphate kinase: M419DRAFT_122917.
5) New starting compound: CDP <=> dCDP. dCDP + Thioredoxin disulfide + H2O <=> Thioredoxin + CDP (R02024, EC 1.17.4.1). Catalysed by ribonucleoside-diphosphate reductase subunit M1: M419DRAFT_139792; ribonucleoside-diphosphate reductase subunit M2: M419DRAFT_103307.
6) dCDP <=> dCTP. ATP + dCDP <=> ADP + dCTP (R02326, EC 2.7.4.6). Catalysed by nucleoside-diphosphate kinase: M419DRAFT_122917.
7) New starting compound: UDP <=> dUDP. dUDP + Thioredoxin disulfide + H2O <=> Thioredoxin + UDP (R02018, EC 1.17.4.1). Catalysed by ribonucleoside-diphosphate reductase subunit M1: M419DRAFT_139792; ribonucleoside-diphosphate reductase subunit M2: M419DRAFT_103307.
8) dUDP <=> dUTP. ATP + dUDP <=> ADP + dUTP (R02331, EC 2.7.4.6). Catalysed by nucleoside-diphosphate kinase: M419DRAFT_122917.

[Gluconeogenesis, oxaloacetate => fructose-6P (module M00003, complete in this genome)]
1) Oxaloacetate <=> Phosphoenolpyruvate. ATP + Oxaloacetate <=> ADP + Phosphoenolpyruvate + CO2 (R00341, EC 4.1.1.49). Catalysed by phosphoenolpyruvate carboxykinase (ATP): M419DRAFT_92198.
2) Phosphoenolpyruvate <=> 2-Phospho-D-glycerate. Reaction R00658 (M419DRAFT_123337), as in step 9 of module M00001.
3) 2-Phospho-D-glycerate <=> 3-Phospho-D-glycerate. Reaction R01518 (M419DRAFT_98284, M419DRAFT_116500), as in step 8 of module M00001.
4) 3-Phospho-D-glycerate <=> 3-Phospho-D-glyceroyl phosphate. Reaction R01512 (M419DRAFT_113180), as in step 7 of module M00001.
5) 3-Phospho-D-glyceroyl phosphate <=> D-Glyceraldehyde 3-phosphate. Reaction R01061 (M419DRAFT_121593), as in step 6 of module M00001.
6) D-Glyceraldehyde 3-phosphate <=> Glycerone phosphate. Reaction R01015 (M419DRAFT_89810, M419DRAFT_99673), as in step 5 of module M00001.
7) Glycerone phosphate + D-Glyceraldehyde 3-phosphate <=> D-Fructose 1,6-bisphosphate. Reaction R01068 (M419DRAFT_100873, M419DRAFT_38860), as in step 4 of module M00001.
8) D-Fructose 1,6-bisphosphate <=> D-Fructose 6-phosphate. D-Fructose 1,6-bisphosphate + H2O <=> D-Fructose 6-phosphate + Orthophosphate (R00762, EC 3.1.3.11). Catalysed by fructose-1,6-bisphosphatase I: M419DRAFT_83821.

[Heme biosynthesis, animals and fungi, glycine => heme (module M00868, complete in this genome)]
1) Glycine <=> 5-Aminolevulinate. Succinyl-CoA + Glycine <=> 5-Aminolevulinate + CoA + CO2 (R00830, EC 2.3.1.37). Catalysed by 5-aminolevulinate synthase: M419DRAFT_71023.
2) 5-Aminolevulinate <=> Porphobilinogen. 2 5-Aminolevulinate <=> Porphobilinogen + 2 H2O (R00036, EC 4.2.1.24). Catalysed by porphobilinogen synthase: M419DRAFT_101635.
3) Porphobilinogen <=> Hydroxymethylbilane. 4 Porphobilinogen + H2O <=> Hydroxymethylbilane + 4 Ammonia (R00084, EC 2.5.1.61). Catalysed by hydroxymethylbilane synthase: M419DRAFT_128965, M419DRAFT_133213.
4) Hydroxymethylbilane <=> Uroporphyrinogen III. Hydroxymethylbilane <=> Uroporphyrinogen III + H2O (R03165, EC 4.2.1.75). Catalysed by uroporphyrinogen-III synthase: M419DRAFT_77750.
5) Uroporphyrinogen III <=> Coproporphyrinogen III. Uroporphyrinogen III <=> Coproporphyrinogen III + 4 CO2 (R03197, EC 4.1.1.37). Catalysed by uroporphyrinogen decarboxylase: M419DRAFT_80225.
6) Coproporphyrinogen III <=> Protoporphyrinogen IX. Coproporphyrinogen III + Oxygen <=> Protoporphyrinogen IX + 2 CO2 + 2 H2O (R03220, EC 1.3.3.3). Catalysed by coproporphyrinogen III oxidase: M419DRAFT_102759.
7) Protoporphyrinogen IX <=> Protoporphyrin. Protoporphyrinogen IX + 3 Oxygen <=> Protoporphyrin + 3 Hydrogen peroxide (R03222, EC 1.3.3.4). Catalysed by protoporphyrinogen/coproporphyrinogen III oxidase: M419DRAFT_137307.
8) Protoporphyrin <=> Heme. Protoporphyrin + Fe2+ <=> Heme + 2 H+ (R00310, EC 4.98.1.1). Catalysed by protoporphyrin/coproporphyrin ferrochelatase: M419DRAFT_141244.

[NAD biosynthesis, tryptophan => quinolinate => NAD (module M00912, complete in this genome)]
1) L-Tryptophan <=> L-Formylkynurenine. L-Tryptophan + Oxygen <=> L-Formylkynurenine (R00678, EC 1.13.11.52). Catalysed by indoleamine 2,3-dioxygenase: M419DRAFT_103027, M419DRAFT_82203, M419DRAFT_84917.
2) L-Formylkynurenine <=> L-Kynurenine. L-Formylkynurenine + H2O <=> Formate + L-Kynurenine (R01959, EC 3.5.1.9). Catalysed by kynurenine formamidase: M419DRAFT_39021.
3) L-Kynurenine <=> 3-Hydroxy-L-kynurenine. L-Kynurenine + Oxygen + NADPH + H+ <=> 3-Hydroxy-L-kynurenine + NADP+ + H2O (R01960, EC 1.14.13.9). Catalysed by kynurenine 3-monooxygenase: M419DRAFT_139957.
4) 3-Hydroxy-L-kynurenine <=> 3-Hydroxyanthranilate. 3-Hydroxy-L-kynurenine + H2O <=> 3-Hydroxyanthranilate + L-Alanine (R02668, EC 3.7.1.3). Catalysed by kynureninase: M419DRAFT_84874.
5) 3-Hydroxyanthranilate <=> 2-Amino-3-carboxymuconate semialdehyde. 3-Hydroxyanthranilate + Oxygen <=> 2-Amino-3-carboxymuconate semialdehyde (R02665, EC 1.13.11.6). Catalysed by 3-hydroxyanthranilate 3,4-dioxygenase: M419DRAFT_93482.
6) 2-Amino-3-carboxymuconate semialdehyde <=> Quinolinate. Quinolinate + H2O <=> 2-Amino-3-carboxymuconate semialdehyde (R04293). Non-enzymatic.
7) Quinolinate <=> Nicotinate D-ribonucleotide. Nicotinate D-ribonucleotide + Diphosphate + CO2 <=> Quinolinate + 5-Phospho-alpha-D-ribose 1-diphosphate (R03348, EC 2.4.2.19). Catalysed by nicotinate-nucleotide pyrophosphorylase (carboxylating): M419DRAFT_36906.
8) Nicotinate D-ribonucleotide <=> Deamino-NAD+. ATP + Nicotinate D-ribonucleotide <=> Diphosphate + Deamino-NAD+ (R03005, EC 2.7.7.1, 2.7.7.18). Catalysed by nicotinamide mononucleotide adenylyltransferase: M419DRAFT_46320, M419DRAFT_57709; nicotinamide-nucleotide adenylyltransferase: M419DRAFT_79254.
9) Deamino-NAD+ <=> NAD+. ATP + Deamino-NAD+ + L-Glutamine + H2O <=> AMP + Diphosphate + NAD+ + L-Glutamate (R00257, EC 6.3.5.1). Catalysed by NAD+ synthase (glutamine-hydrolysing): M419DRAFT_94343.

[Shikimate pathway, phosphoenolpyruvate + erythrose-4P => chorismate (module M00022, complete in this genome)]
1) Phosphoenolpyruvate + D-Erythrose 4-phosphate <=> 2-Dehydro-3-deoxy-D-arabino-heptonate 7-phosphate. Phosphoenolpyruvate + D-Erythrose 4-phosphate + H2O <=> 2-Dehydro-3-deoxy-D-arabino-heptonate 7-phosphate + Orthophosphate (R01826, EC 2.5.1.54). Catalysed by 3-deoxy-7-phosphoheptulonate synthase: M419DRAFT_106427, M419DRAFT_135290, M419DRAFT_87457, M419DRAFT_98204.
2) 2-Dehydro-3-deoxy-D-arabino-heptonate 7-phosphate <=> 3-Dehydroquinate. 2-Dehydro-3-deoxy-D-arabino-heptonate 7-phosphate <=> 3-Dehydroquinate + Orthophosphate (R03083, EC 4.2.3.4). Catalysed by pentafunctional AROM polypeptide: M419DRAFT_105065.
3) 3-Dehydroquinate <=> 3-Dehydroshikimate. 3-Dehydroquinate <=> 3-Dehydroshikimate + H2O (R03084, EC 4.2.1.10). Catalysed by 3-dehydroquinate dehydratase I: M419DRAFT_133064; 3-dehydroquinate dehydratase II: M419DRAFT_10339; pentafunctional AROM polypeptide: M419DRAFT_105065.
4) 3-Dehydroshikimate <=> Shikimate. Shikimate + NADP+ <=> 3-Dehydroshikimate + NADPH + H+ (R02413, EC 1.1.1.25). Catalysed by pentafunctional AROM polypeptide: M419DRAFT_105065.
5) Shikimate <=> Shikimate 3-phosphate. ATP + Shikimate <=> ADP + Shikimate 3-phosphate (R02412, EC 2.7.1.71). Catalysed by pentafunctional AROM polypeptide: M419DRAFT_105065.
6) Shikimate 3-phosphate <=> 5-O-(1-Carboxyvinyl)-3-phosphoshikimate. Phosphoenolpyruvate + Shikimate 3-phosphate <=> Orthophosphate + 5-O-(1-Carboxyvinyl)-3-phosphoshikimate (R03460, EC 2.5.1.19). Catalysed by pentafunctional AROM polypeptide: M419DRAFT_105065.
7) 5-O-(1-Carboxyvinyl)-3-phosphoshikimate <=> Chorismate. 5-O-(1-Carboxyvinyl)-3-phosphoshikimate <=> Chorismate + Orthophosphate (R01714, EC 4.2.3.5). Catalysed by chorismate synthase: M419DRAFT_142981.

[Ubiquinone biosynthesis, eukaryotes, 4-hydroxybenzoate + polyprenyl-PP => ubiquinone (module M00128, complete in this genome)]
1) 4-Hydroxybenzoate + all-trans-Polyprenyl diphosphate <=> 4-Hydroxy-3-polyprenylbenzoate. all-trans-Polyprenyl diphosphate + 4-Hydroxybenzoate <=> 4-Hydroxy-3-polyprenylbenzoate + Diphosphate (R05000, EC 2.5.1.39). Catalysed by 4-hydroxybenzoate polyprenyltransferase: M419DRAFT_130060, M419DRAFT_66126.
2) 4-Hydroxy-3-polyprenylbenzoate <=> 3,4-Dihydroxy-5-polyprenylbenzoate. 4-Hydroxy-3-polyprenylbenzoate + 2 Reduced [2Fe-2S] ferredoxin + Oxygen + 2 H+ <=> 3,4-Dihydroxy-5-polyprenylbenzoate + 2 Oxidized [2Fe-2S] ferredoxin + H2O (R08770, EC 1.14.15.45). Catalysed by 4-hydroxy-3-polyprenylbenzoate 5-hydroxylase / 2-methoxy-6-polyprenylphenol 4-hydroxylase: M419DRAFT_107643.
3) 3,4-Dihydroxy-5-polyprenylbenzoate <=> 3-Methoxy-4-hydroxy-5-polyprenylbenzoate. 3,4-Dihydroxy-5-polyprenylbenzoate + S-Adenosyl-L-methionine <=> 3-Methoxy-4-hydroxy-5-polyprenylbenzoate + S-Adenosyl-L-homocysteine (R08771, EC 2.1.1.114). Catalysed by polyprenyldihydroxybenzoate methyltransferase / 3-demethylubiquinol 3-O-methyltransferase: M419DRAFT_115130.
4) 3-Methoxy-4-hydroxy-5-polyprenylbenzoate <=> 2-Polyprenyl-6-methoxyphenol. 3-Methoxy-4-hydroxy-5-polyprenylbenzoate <=> 2-Polyprenyl-6-methoxyphenol + CO2 (R08772, EC 4.1.1.130). Catalysed by 4-hydroxy-3-methoxy-5-polyprenylbenzoate decarboxylase: M419DRAFT_128819.
5) 2-Polyprenyl-6-methoxyphenol <=> 2-Methoxy-6-all-trans-polyprenyl-1,4-benzoquinol. 2-Polyprenyl-6-methoxyphenol + 2 Reduced [2Fe-2S] ferredoxin + Oxygen + 2 H+ <=> 2-Methoxy-6-all-trans-polyprenyl-1,4-benzoquinol + 2 Oxidized [2Fe-2S] ferredoxin + H2O (R13426, EC 1.14.15.46). Catalysed by 4-hydroxy-3-polyprenylbenzoate 5-hydroxylase / 2-methoxy-6-polyprenylphenol 4-hydroxylase: M419DRAFT_107643.
6) 2-Methoxy-6-all-trans-polyprenyl-1,4-benzoquinol <=> 5-Methoxy-2-methyl-3-(all-trans-polyprenyl)benzene-1,4-diol. S-Adenosyl-L-methionine + 2-Methoxy-6-all-trans-polyprenyl-1,4-benzoquinol <=> S-Adenosyl-L-homocysteine + 5-Methoxy-2-methyl-3-(all-trans-polyprenyl)benzene-1,4-diol (R09737, EC 2.1.1.201). Catalysed by 2-methoxy-6-polyprenyl-1,4-benzoquinol methylase: M419DRAFT_73183.
7) 5-Methoxy-2-methyl-3-(all-trans-polyprenyl)benzene-1,4-diol => 2-Polyprenyl-3-methyl-6-methoxy-1,4-benzoquinone. Reaction R13456. No gene is listed for this step.
8) 2-Polyprenyl-3-methyl-6-methoxy-1,4-benzoquinone <=> 2-Polyprenyl-3-methyl-5-hydroxy-6-methoxy-1,4-benzoquinone. 2-Polyprenyl-3-methyl-6-methoxy-1,4-benzoquinone + NADH + Oxygen <=> 2-Polyprenyl-3-methyl-5-hydroxy-6-methoxy-1,4-benzoquinone + NAD+ + H2O (R13408, EC 1.14.13.253). Catalysed by 3-demethoxyubiquinone 3-hydroxylase (NADH): M419DRAFT_81590.
9) 2-Polyprenyl-3-methyl-5-hydroxy-6-methoxy-1,4-benzoquinone <=> Ubiquinone. 2-Polyprenyl-3-methyl-5-hydroxy-6-methoxy-1,4-benzoquinone + S-Adenosyl-L-methionine <=> Ubiquinone + S-Adenosyl-L-homocysteine (R08781, EC 2.1.1.64). Catalysed by polyprenyldihydroxybenzoate methyltransferase / 3-demethylubiquinol 3-O-methyltransferase: M419DRAFT_115130.

[Tryptophan biosynthesis, chorismate => tryptophan (module M00023, complete in this genome)]
1) Chorismate <=> Anthranilate. Chorismate + Ammonia <=> Anthranilate + Pyruvate + H2O (R00985, EC 4.1.3.27). Catalysed by anthranilate synthase component I: M419DRAFT_125983; anthranilate synthase / indole-3-glycerol phosphate synthase / phosphoribosylanthranilate isomerase: M419DRAFT_87051. Alternatively: Chorismate + L-Glutamine <=> Anthranilate + Pyruvate + L-Glutamate (R00986, EC 4.1.3.27). Catalysed by anthranilate synthase component I: M419DRAFT_125983; anthranilate synthase / indole-3-glycerol phosphate synthase / phosphoribosylanthranilate isomerase: M419DRAFT_87051.
2) Anthranilate <=> N-(5-Phospho-D-ribosyl)anthranilate. N-(5-Phospho-D-ribosyl)anthranilate + Diphosphate <=> Anthranilate + 5-Phospho-alpha-D-ribose 1-diphosphate (R01073, EC 2.4.2.18). Catalysed by anthranilate phosphoribosyltransferase: M419DRAFT_136200.
3) N-(5-Phospho-D-ribosyl)anthranilate <=> 1-(2-Carboxyphenylamino)-1-deoxy-D-ribulose 5-phosphate (R03509, EC 5.3.1.24). Catalysed by anthranilate synthase / indole-3-glycerol phosphate synthase / phosphoribosylanthranilate isomerase: M419DRAFT_87051.
4) 1-(2-Carboxyphenylamino)-1-deoxy-D-ribulose 5-phosphate <=> Indoleglycerol phosphate. 1-(2-Carboxyphenylamino)-1-deoxy-D-ribulose 5-phosphate <=> Indoleglycerol phosphate + CO2 + H2O (R03508, EC 4.1.1.48). Catalysed by anthranilate synthase / indole-3-glycerol phosphate synthase / phosphoribosylanthranilate isomerase: M419DRAFT_87051.
5) Indoleglycerol phosphate <=> L-Tryptophan. L-Serine + Indoleglycerol phosphate <=> L-Tryptophan + D-Glyceraldehyde 3-phosphate + H2O (R02722, EC 4.2.1.20). Catalysed by tryptophan synthase: M419DRAFT_114390.

[Glyoxylate cycle (module M00012, complete in this genome)]
1) Acetyl-CoA + Oxaloacetate <=> Citrate. Reaction R00351 (M419DRAFT_24912, M419DRAFT_11095), as in step 1 of module M00009.
2) Citrate <=> cis-Aconitate. Reaction R01325 (M419DRAFT_24798), as in step 2 of module M00009.
3) cis-Aconitate <=> Isocitrate. Reaction R01900 (M419DRAFT_24798), as in step 2 of module M00009.
4) Isocitrate <=> Glyoxylate. Isocitrate <=> Succinate + Glyoxylate (R00479, EC 4.1.3.1). Catalysed by isocitrate/methylisocitrate lyase: M419DRAFT_132696, M419DRAFT_25052.
5) Acetyl-CoA + Glyoxylate <=> (S)-Malate. (S)-Malate + CoA <=> Acetyl-CoA + H2O + Glyoxylate (R00472, EC 2.3.3.9). Catalysed by malate synthase: M419DRAFT_82415.
6) (S)-Malate <=> Oxaloacetate. Reaction R00342 (M419DRAFT_138994, M419DRAFT_39524), as in step 10 of module M00009.

[Pyrimidine deoxyribonucleotide biosynthesis, UDP => dTTP (module M00938, complete in this genome)]
1) UDP <=> dUDP. Reaction R02018 (M419DRAFT_139792, M419DRAFT_103307), as in step 7 of module M00053.
2) dUDP <=> dUTP. Reaction R02331 (M419DRAFT_122917), as in step 8 of module M00053.
3) dUTP <=> dUMP. dUTP + H2O <=> dUMP + Diphosphate (R02100, EC 3.6.1.23). Catalysed by dUTP diphosphatase: M419DRAFT_107817.
4) dUMP <=> dTMP. dUMP + 5,10-Methylenetetrahydrofolate <=> Dihydrofolate + dTMP (R02101, EC 2.1.1.45). Catalysed by thymidylate synthase: M419DRAFT_9743.
5) dTMP <=> dTDP. ATP + dTMP <=> ADP + dTDP (R02094, EC 2.7.4.9). Catalysed by dTMP kinase: M419DRAFT_140903.
6) dTDP <=> dTTP. ATP + dTDP <=> ADP + dTTP (R02093, EC 2.7.4.6). Catalysed by nucleoside-diphosphate kinase: M419DRAFT_122917.

[Thiamine biosynthesis, pyridoxal-5P => TMP/thiamine/TPP (module M00898, complete in this genome)]
1) Glycine + NAD+ <=> ADP-5-ethyl-4-methylthiazole-2-carboxylate. NAD+ + Glycine + [Protein]-L-cysteine <=> ADP-5-ethyl-4-methylthiazole-2-carboxylate + Nicotinamide + [Protein]-dehydroalanine + 3 H2O (R10685, EC 2.4.2.60). Catalysed by cysteine-dependent adenosine diphosphate thiazole synthase: M419DRAFT_89757.
2) ADP-5-ethyl-4-methylthiazole-2-carboxylate <=> 2-(2-Carboxy-4-methylthiazol-5-yl)ethyl phosphate. Reaction R10711. No gene is listed for this step.
3) New starting compound: Pyridoxal phosphate <=> 4-Amino-2-methyl-5-(phosphooxymethyl)pyrimidine. Pyridoxal phosphate + L-Histidine <=> 4-Amino-2-methyl-5-(phosphooxymethyl)pyrimidine (R10686). Catalysed by pyrimidine precursor biosynthesis enzyme: M419DRAFT_123057.
4) 4-Amino-2-methyl-5-(phosphooxymethyl)pyrimidine <=> 4-Amino-5-hydroxymethyl-2-methylpyrimidine diphosphate. ATP + 4-Amino-2-methyl-5-(phosphooxymethyl)pyrimidine <=> ADP + 4-Amino-5-hydroxymethyl-2-methylpyrimidine diphosphate (R04509, EC 2.7.4.7). Catalysed by hydroxymethylpyrimidine/phosphomethylpyrimidine kinase / thiaminase: M419DRAFT_74942.
5) 4-Amino-5-hydroxymethyl-2-methylpyrimidine diphosphate + 2-(2-Carboxy-4-methylthiazol-5-yl)ethyl phosphate <=> Thiamin monophosphate. 4-Amino-5-hydroxymethyl-2-methylpyrimidine diphosphate + 2-(2-Carboxy-4-methylthiazol-5-yl)ethyl phosphate <=> Thiamin monophosphate + Diphosphate + CO2 (R10712, EC 2.5.1.3). Catalysed by thiamine-phosphate diphosphorylase / hydroxyethylthiazole kinase: M419DRAFT_5893.
6) Thiamin monophosphate <=> Thiamine. Thiamin monophosphate + H2O <=> Thiamine + Orthophosphate (R02135, EC 3.1.3.1, 3.1.3.100, 3.1.3.2). Catalysed by alkaline phosphatase: M419DRAFT_128306; acid phosphatase: M419DRAFT_101519; low molecular weight phosphotyrosine protein phosphatase: M419DRAFT_39703; thiamine phosphate phosphatase / amino-HMP aminohydrolase: M419DRAFT_137950.
7) Thiamine <=> Thiamin diphosphate. ATP + Thiamine <=> AMP + Thiamin diphosphate (R00619, EC 2.7.6.2). Catalysed by thiamine pyrophosphokinase: M419DRAFT_92328.

[Guanine ribonucleotide biosynthesis, IMP => GDP,GTP (module M00050, complete in this genome)]
1) IMP <=> Xanthosine 5'-phosphate. IMP + NAD+ + H2O <=> Xanthosine 5'-phosphate + NADH + H+ (R01130, EC 1.1.1.205). Catalysed by IMP dehydrogenase: M419DRAFT_100783.
2) Xanthosine 5'-phosphate <=> GMP. ATP + Xanthosine 5'-phosphate + Ammonia <=> AMP + Diphosphate + GMP (R01230, EC 6.3.5.2). Catalysed by GMP synthase (glutamine-hydrolysing): M419DRAFT_5405. Alternatively: ATP + Xanthosine 5'-phosphate + L-Glutamine + H2O <=> AMP + Diphosphate + GMP + L-Glutamate (R01231, EC 6.3.5.2). Catalysed by GMP synthase (glutamine-hydrolysing): M419DRAFT_5405.
3) GMP <=> GDP. ATP + GMP <=> ADP + GDP (R00332, EC 2.7.4.8). Catalysed by guanylate kinase: M419DRAFT_135204, M419DRAFT_9075.
4) GDP <=> GTP. ATP + GDP <=> ADP + GTP (R00330, EC 2.7.4.6). Catalysed by nucleoside-diphosphate kinase: M419DRAFT_122917.

[Pyrimidine ribonucleotide biosynthesis, UMP => UDP/UTP,CDP/CTP (module M00052, complete in this genome)]
1) UMP <=> UDP. ATP + UMP <=> ADP + UDP (R00158, EC 2.7.4.14). Catalysed by UMP-CMP kinase: M419DRAFT_128405, M419DRAFT_82159.
